AGORA2 Streptococcus pneumoniae GA41688: Aminosugar metabolism
Organism: Streptococcus pneumoniae GA41688
13 reactions and 18 genes.

- N-acetylneuraminate -> N-acetyl-D-mannosamine + Pyruvate in the cytosol. N-Acetylneuraminate lyase (EC 4.1.3.3), encoded by SPAR74_RS07870 or SPAR74_RS11200. Rhea 23299; KEGG R01811; MetaNetX MNXR95296.
- N-acetyl-D-mannosamine + ATP -> N-acetyl-D-mannosamine 6-phosphate(2-) + ADP + proton in the cytosol. N-Acetyl-D-Mannosamine Kinase (EC 2.7.1.60), encoded by SPAR74_RS13690 or SPAR74_RS07890 or SPAR74_RS11195. Rhea 25256; KEGG R02705; MetaNetX MNXR95805.
- N-acetyl-D-mannosamine 6-phosphate(2-) <-> N-acetyl-D-glucosamine 6-phosphate(2-) in the cytosol. N-acetylmannosamine 6-phosphate epimerase (EC 5.1.3.9), encoded by SPAR74_RS07865 or SPAR74_RS11240. MetaNetX MNXR81674.
- N-acetyl-D-glucosamine 6-phosphate(2-) + Water -> Acetate + D-Glucosamine 6-phosphate in the cytosol. N-Acetylglucosamine-6-Phosphate Deacetylase (EC 3.5.1.25), encoded by SPAR74_RS13170. Rhea 22939; KEGG R02059; MetaNetX MNXR95528.
- D-Glucosamine 6-phosphate + Water -> D-Fructose 6-phosphate + Ammonium in the cytosol. Glucosamine-6-Phosphate Deaminase (EC 3.5.99.6), encoded by SPAR74_RS09940. Rhea 12175; KEGG R00765; MetaNetX MNXR99905.
- D-Fructose 6-phosphate + L-glutamine -> D-Glucosamine 6-phosphate + L-glutamate in the cytosol. Glutamine-Fructose-6-Phosphate Transaminase (EC 2.6.1.16), encoded by 760815.3.249.peg. MetaNetX MNXR100107.
- N,N-diacetylchitobiose + Water <-> 2 N-acetyl-D-glucosamine in the cytosol. Hexosaminidase (EC 3.2.1.52), encoded by SPAR74_RS03690. MetaNetX MNXR5635.
- N-acetylneuraminate + CTP -> CMP-N-acetyl-beta-neuraminate(2-) + Diphosphate in the cytosol. CMP Sialic Acid Synthase (EC 2.7.7.43), encoded by SPAR74_RS10120. MetaNetX MNXR68555.
- N-Acetyl-D-glucosamine 1-phosphate + proton + UTP -> Diphosphate + UDP-N-acetyl-alpha-D-glucosamine(2-) in the cytosol. UDP-N-Acetylglucosamine Diphosphorylase (EC 2.7.7.23), encoded by 760815.3.1044_5_4.peg. MetaNetX MNXR105033.
- UDP-N-acetyl-alpha-D-glucosamine(2-) <-> UDP-N-acetyl-D-mannosamine in the cytosol. UDP-N-acetylglucosamine 2-epimerase (EC 5.1.3.14), no gene assigned. MetaNetX MNXR55976.
- UDP-N-acetyl-D-mannosamine + Undecaprenyl diphospho N-acetyl-glucosamine <-> N-Acetyl-beta-D-mannosaminyl-1,4-N-acetyl-D- glucosaminyldiphosphoundecaprenol + proton + UDP in the cytosol. beta-1,4-N-acetylmannosaminyltransferase (EC 2.4.1.187), no gene assigned. MetaNetX MNXR71097.
- UDP-N-acetyl-alpha-D-glucosamine(2-) <-> UDP-N-acetyl-D-galactosamine(2-) in the cytosol. UDP-N-Acetylglucosamine 4-Epimerase (EC 5.1.3.7), encoded by SPAR74_RS12120 or SPAR74_RS15260 or SPAR74_RS10890. MetaNetX MNXR55978.
- Phosphoenolpyruvate + UDP-N-acetyl-alpha-D-glucosamine(2-) <-> hydrogenphosphate + UDP-N-acetyl-3-O-(1-carboxyvinyl)-D-glucosamine in the cytosol. UDP-N-acetylglucosamine 1-carboxyvinyltransferase (EC 2.5.1.7), encoded by SPAR74_RS12660 or SPAR74_RS08635. MetaNetX MNXR55980.